2702.164 (emmamglass/bacterialvaginosis_interactions): Taurine and hypotaurine metabolism
Organism: Gardnerella vaginalis
3 reactions and 2 genes.
The model file names no subsystems; reactions are grouped by the subsystem or pathway that their identifiers have in BiGG, VMH, KEGG or MetaCyc, so a group may be only a fragment of its pathway.
The model names genes by KEGG entries, such as gvh:HMPREF9231_0976. These are probably homologs, not this organism's own genes.

1. Acetate Kinase (Ec:2.7.2.1), EC 2.7.2.15
   ATP + Acetate ⇌ Acetylphosphate + ADP  (cytosol)
   Genes: gvh:HMPREF9231_0976

2. Acetyl-Coa:Phosphate Acetyltransferase, EC 2.3.1.8
   Phosphate + Acetyl-CoA ⇌ CoA + Acetylphosphate  (cytosol)
   Genes: gvh:HMPREF9231_0975

3. Cysteamine:oxygen oxidoreductase, EC 1.13.11.19
   Cysteamine + O2 ⇌ Hypotaurine + H+  (cytosol)